AGORA 1.03 Slackia exigua ATCC 700122: Vitamin B12 metabolism
Organism: Slackia exigua ATCC 700122
7 reactions and 1 gene.

1. Cobinamide adenyltransferase, EC 2.5.1.17
   ATP + Cobinamide + proton <-> Adenosyl cobinamide + triphosphate(5-)  (cytosol)
   Genes: unknown gene

2. Adenosyl cobinamide kinase, EC 2.7.1.156
   Adenosyl cobinamide + ATP -> Adenosyl cobinamide phosphate + ADP + proton  (cytosol)
   Genes: unknown gene

3. Adenosyl cobinamide phosphate guanyltransferase, EC 2.7.7.62
   Adenosyl cobinamide phosphate + GTP + proton -> Adenosine-GDP-cobinamide + Diphosphate  (cytosol)
   Genes: unknown gene

4. Adenosylcobalamin 5-phosphate synthase, EC 2.7.8.26
   Adenosine-GDP-cobinamide + N1-(alpha-D-ribosyl)-5,6-dimethylbenzimidazole -> Adenosylcobalamin + GMP + proton  (cytosol)
   Genes: unknown gene

5. alpha-ribazole 5-phosphate phosphatase, EC 3.1.3.73
   N1-(5-Phospho-alpha-D-ribosyl)-5,6-dimethylbenzimidazole + Water -> hydrogenphosphate + N1-(alpha-D-ribosyl)-5,6-dimethylbenzimidazole  (cytosol)
   Genes: unknown gene

6. S adenosyl L methionine uroporphyrinogen III C methyltransferase
   S-Adenosyl-L-methionine + Uroporphyrinogen III <-> S-Adenosyl-L-homocysteine + proton + Precorrin 1  (cytosol)
   Genes: g.2778.peg.1450

7. S adenosyl L methionine precorrin 1 C methyltransferase
   S-Adenosyl-L-methionine + Precorrin 1 <-> S-Adenosyl-L-homocysteine + dihydrosirohydrochlorin  (cytosol)
   Genes: g.2778.peg.1450